Cardiolipin Biosynthesis CL(22:5(7Z,10Z,13Z,16Z,19Z)/22:6(4Z,7Z,10Z,13Z,16Z,19Z)/22:6(4Z,7Z,10Z,13Z,16Z,19Z)/22:5(7Z,10Z,13Z,16Z,19Z)) (SMP0095624, PW096645)

Organism: Rattus norvegicus
Category: Metabolic

Summary:
Cardiolipin (CL) is an important component of the inner mitochondrial membrane where it constitutes about 20% of the total lipid composition. It is essential for the optimal function of numerous enzymes that are involved in mitochondrial energy metabolism (Wikipedia). Cardiolipin biosynthesis occurs mainly in the mitochondria, but there also exists an alternative synthesis route for CDP-diacylglycerol that takes place in the endoplasmic reticulum. This second route may supplement this pathway. All membrane-localized enzymes are coloured dark green in the image. First, dihydroxyacetone phosphate (or glycerone phosphate) from glycolysis is used by the cytosolic enzyme glycerol-3-phosphate dehydrogenase [NAD(+)] to synthesize sn-glycerol 3-phosphate. Second, the mitochondrial outer membrane enzyme glycerol-3-phosphate acyltransferase esterifies an acyl-group to the sn-1 position of sn-glycerol 3-phosphate to form 1-acyl-sn-glycerol 3-phosphate (lysophosphatidic acid or LPA). Third, the enzyme 1-acyl-sn-glycerol-3-phosphate acyltransferase converts LPA into phosphatidic acid (PA or 1,2-diacyl-sn-glycerol 3-phosphate) by esterifying an acyl-group to the sn-2 position of the glycerol backbone. PA is then transferred to the inner mitochondrial membrane to continue cardiolipin synthesis. Fourth, magnesium-dependent phosphatidate cytidylyltransferase catalyzes the conversion of PA into CDP-diacylglycerol. Fifth, CDP-diacylglycerol--glycerol-3-phosphate 3-phosphatidyltransferase synthesizes phosphatidylglycerophosphate (PGP). Sixth, phosphatidylglycerophosphatase and protein-tyrosine phosphatase dephosphorylates PGP to form phosphatidylglycerol (PG). Last, cardiolipin synthase catalyzes the synthesis of cardiolipin by transferring a phosphatidyl group from a second CDP-diacylglycerol to PG. It requires a divalent metal cation cofactor.

Reactions:
1. NADH + Dihydroxyacetone phosphate + Hydrogen Ion => NAD + Glycerol 3-phosphate; catalysed by Glycerol-3-phosphate dehydrogenase [NAD(+)], cytoplasmic (Gpd1l)
2. Clupanodonoyl-CoA + Glycerol 3-phosphate => Coenzyme A + LPA(22:5(7Z,10Z,13Z,16Z,19Z)/0:0); catalysed by Glycerol-3-phosphate acyltransferase 2, mitochondrial (Gpat2)
3. Docosahexaenoyl-CoA + LPA(22:5(7Z,10Z,13Z,16Z,19Z)/0:0) => Coenzyme A + PA(22:5(7Z,10Z,13Z,16Z,19Z)/22:6(4Z,7Z,10Z,13Z,16Z,19Z)); catalysed by 1-acylglycerol-3-phosphate O-acyltransferase 1
4. Transport: PA(22:5(7Z,10Z,13Z,16Z,19Z)/22:6(4Z,7Z,10Z,13Z,16Z,19Z)) [Mitochondrial Outer Membrane] => PA(22:5(7Z,10Z,13Z,16Z,19Z)/22:6(4Z,7Z,10Z,13Z,16Z,19Z)) [Mitochondrial Inner Membrane]
5. Cytidine triphosphate + PA(22:5(7Z,10Z,13Z,16Z,19Z)/22:6(4Z,7Z,10Z,13Z,16Z,19Z)) => Pyrophosphate + CDP-DG(22:5(7Z,10Z,13Z,16Z,19Z)/22:6(4Z,7Z,10Z,13Z,16Z,19Z)); catalysed by Phosphatidate cytidylyltransferase (Cds2); EC 2.7.7.41
6. CDP-DG(22:5(7Z,10Z,13Z,16Z,19Z)/22:6(4Z,7Z,10Z,13Z,16Z,19Z)) + Glycerol 3-phosphate => Cytidine monophosphate + PGP(22:5(7Z,10Z,13Z,16Z,19Z)/22:6(4Z,7Z,10Z,13Z,16Z,19Z)); catalysed by CDP-diacylglycerol--glycerol-3-phosphate 3-phosphatidyltransferase (Pgs1); EC 2.7.8.5
7. Water + PGP(22:5(7Z,10Z,13Z,16Z,19Z)/22:6(4Z,7Z,10Z,13Z,16Z,19Z)) => Phosphate + PG(22:5(7Z,10Z,13Z,16Z,19Z)/22:6(4Z,7Z,10Z,13Z,16Z,19Z)); catalysed by Phosphatidylglycerophosphatase and protein-tyrosine phosphatase 1 (Ptpmt1)
8. PG(22:5(7Z,10Z,13Z,16Z,19Z)/22:6(4Z,7Z,10Z,13Z,16Z,19Z)) + CDP-DG(22:6(4Z,7Z,10Z,13Z,16Z,19Z)/22:5(7Z,10Z,13Z,16Z,19Z)) => Cytidine monophosphate + CL(22:5(7Z,10Z,13Z,16Z,19Z)/22:6(4Z,7Z,10Z,13Z,16Z,19Z)/22:6(4Z,7Z,10Z,13Z,16Z,19Z)/22:5(7Z,10Z,13Z,16Z,19Z)); catalysed by Cardiolipin synthase (CMP-forming) (Crls1)

Linked pathways:
Glycolysis via Dihydroxyacetone phosphate

Proteins:
Phosphatidate cytidylyltransferase (Cds2, G3V8W2); Phosphatidylglycerophosphatase and protein-tyrosine phosphatase 1 (Ptpmt1, G3V7B6); CDP-diacylglycerol--glycerol-3-phosphate 3-phosphatidyltransferase (Pgs1, D4A5W8); Cardiolipin synthase (CMP-forming) (Crls1, Q5U2V5); Glycerol-3-phosphate dehydrogenase [NAD(+)] (Gpd1l, D3ZAP9); Glycerol-3-phosphate acyltransferase 2, mitochondrial (Gpat2, D3ZI76); 1-acylglycerol-3-phosphate O-acyltransferase 1

Metabolites:
CDP-DG(22:5(7Z,10Z,13Z,16Z,19Z)/22:6(4Z,7Z,10Z,13Z,16Z,19Z)); CDP-DG(22:6(4Z,7Z,10Z,13Z,16Z,19Z)/22:5(7Z,10Z,13Z,16Z,19Z)); CL(22:5(7Z,10Z,13Z,16Z,19Z)/22:6(4Z,7Z,10Z,13Z,16Z,19Z)/22:6(4Z,7Z,10Z,13Z,16Z,19Z)/22:5(7Z,10Z,13Z,16Z,19Z)); Clupanodonoyl-CoA; Coenzyme A; Cytidine monophosphate; Cytidine triphosphate; Dihydroxyacetone phosphate; Docosahexaenoyl-CoA; Glycerol 3-phosphate; Hydrogen Ion; LPA(22:5(7Z,10Z,13Z,16Z,19Z)/0:0); NAD; NADH; PA(22:5(7Z,10Z,13Z,16Z,19Z)/22:6(4Z,7Z,10Z,13Z,16Z,19Z)); PG(22:5(7Z,10Z,13Z,16Z,19Z)/22:6(4Z,7Z,10Z,13Z,16Z,19Z)); PGP(22:5(7Z,10Z,13Z,16Z,19Z)/22:6(4Z,7Z,10Z,13Z,16Z,19Z)); Phosphate; Pyrophosphate; Water